Glutamate metabolism in Latilactobacillus curvatus
Subsystem of Latilactobacillus_curvatus_ELA204098_testmultiplegenomes (TheMEMOLab/SalmonMicrobialGenomeAtlas_SMGA), a genome-scale metabolic model of Latilactobacillus curvatus. It holds 3 reactions and 4 genes.

1. glutamate racemase (GLUR), EC 5.1.1.3
   D-Glutamate <=> L-glutamate  (cytosol)
   Genes: Latilactobacillus_curvatus_ELA204098__testmultiplegenomes.RAST.CDS.306

2. Glutamine Synthetase (GLNS), EC 6.3.1.2
   ATP + L-glutamate + Ammonium => ADP + L-glutamine + H+ + phosphate  (cytosol)
   Genes: Latilactobacillus_curvatus_ELA204098__testmultiplegenomes.RAST.CDS.777

3. glutaminase (GLUN), EC 1.4.1.13, 1.4.7.1, 3.5.1.2
   L-glutamine + H2O => L-glutamate + Ammonium  (cytosol)
   Genes: Latilactobacillus_curvatus_ELA204098__testmultiplegenomes.RAST.CDS.115 or Latilactobacillus_curvatus_ELA204098__testmultiplegenomes.RAST.CDS.116